fatty acid elongation -- saturated in an organism or community that the file does not name
Subsystem of SRR22360833_bin.1 (ParkinsonLab/Chicken_microbiome), a genome-scale metabolic model of an organism or community that the file does not name. It holds 14 reactions and 1 gene.

- H+ + NADH + But-2-enoyl-[acyl-carrier protein] → NAD + Butyryl-ACP in the cytosol. Butyryl-[acyl-carrier protein]:malonyl-CoA C-acyltransferase(decarboxylating, oxoacyl- and enoyl-reducing) (EC 1.3.1.9), encoded by k141_206472_3863_3111.
- H+ + NADH + (2E)-Tetradecenoyl-[acp] → NAD + Myristoyl-ACP in the cytosol. Tetradecanoyl-[acyl-carrier protein]:malonyl-CoA C-acyltransferase(decarboxylating, oxoacyl- and enoyl-reducing) (EC 1.3.1.9), encoded by k141_206472_3863_3111.
- H+ + NADH + (2E)-Dodecenoyl-[acp] → NAD + Dodecanoyl-ACP in the cytosol. Dodecanoyl-[acyl-carrier protein]:malonyl-CoA C-acyltransferase(decarboxylating, oxoacyl- and enoyl-reducing) (EC 1.3.1.9), encoded by k141_206472_3863_3111.
- H+ + NADH + (2E)-Octenoyl-[acp] → NAD + Octanoyl-ACP in the cytosol. Octanoyl-[acyl-carrier protein]:malonyl-CoA C-acyltransferase(decarboxylating, oxoacyl- and enoyl-reducing) (EC 1.3.1.9), encoded by k141_206472_3863_3111.
- H+ + NADH + (2E)-Hexenoyl-[acp] → NAD + Hexanoyl-ACP in the cytosol. Hexanoyl-[acyl-carrier protein]:malonyl-CoA C-acyltransferase(decarboxylating, oxoacyl- and enoyl-reducing) (EC 1.3.1.9), encoded by k141_206472_3863_3111.
- H+ + NADH + (2E)-Decenoyl-[acp] → NAD + Decanoyl-ACP in the cytosol. Decanoyl-[acyl-carrier protein]:malonyl-CoA C-acyltransferase(decarboxylating, oxoacyl- and enoyl-reducing) (EC 1.3.1.9), encoded by k141_206472_3863_3111.
- H+ + NADH + (2E)-Hexadecenoyl-[acp] → NAD + hexadecanoyl-acp in the cytosol. Hexadecanoyl-[acyl-carrier protein]:malonyl-CoA C-acyltransferase(decarboxylating, oxoacyl- and enoyl-reducing) (EC 1.3.1.9), encoded by k141_206472_3863_3111.
- H+ + NADH + trans-2,3-Dehydroacyl-[acyl-carrier protein] → NAD + Acyl-[acyl-carrier protein] in the cytosol. acyl-[acyl-carrier-protein]:NAD+ oxidoreductase (EC 1.3.1.9), encoded by k141_206472_3863_3111.
- H+ + NADH + (2E)-Octadecenoyl-[acp] → NAD + Stearoyl-[acyl-carrier protein] in the cytosol. rxn07579 (EC 1.3.1.9), encoded by k141_206472_3863_3111.
- H+ + NADH + trans-3-cis-5-dodecenoyl-[acyl-carrier protein] ⇌ NAD + cis-dodec-5-enoyl-[acyl-carrier protein] in the cytosol. enoyl-[acyl-carrier-protein] reductase (NADH) (n-C12:1) (EC 1.3.1.9), encoded by k141_206472_3863_3111.
- H+ + NADH + trans-3-cis-7-myristoleoyl-[acyl-carrier protein] ⇌ NAD + Tetradecenoyl-ACP in the cytosol. enoyl-[acyl-carrier-protein] reductase (NADH) (n-C14:1) (EC 1.3.1.9), encoded by k141_206472_3863_3111.
- H+ + NADH + (2E)-Hexadecenoyl-[acp] → NAD + Palmitoyl-ACP in the cytosol. trans hexadecenoyl-[acp] reductase (EC 1.3.1.9), encoded by k141_206472_3863_3111.
- H+ + NADH + trans-3-cis-9-palmitoleoyl-[acyl-carrier protein] ⇌ NAD + Hexadecenoyl-ACP in the cytosol. enoyl-[acyl-carrier-protein] reductase (NADH) (n-C16:1) (EC 1.3.1.9), encoded by k141_206472_3863_3111.
- H+ + NADH + trans-3-cis-11-vacceoyl-[acyl-carrier protein] ⇌ NAD + Octadecenoyl-ACP in the cytosol. enoyl-[acyl-carrier-protein] reductase (NADH) (n-C18:1) (EC 1.3.1.9), encoded by k141_206472_3863_3111.